One subsystem of 35517.0 (lanl/friendlyNets), a genome-scale metabolic model of [Eubacterium] brachy: 9 reactions and 6 genes.
The model file names no subsystems; reactions are grouped by the subsystem or pathway that their identifiers have in BiGG, VMH, KEGG or MetaCyc, so a group may be only a fragment of its pathway.

1. 5,10-methylenetetrahydrofolate:NADP+ oxidoreductase, EC 1.5.1.5
   NADP + 5-10-Methylenetetrahydrofolate ⇌ 5-10-Methenyltetrahydrofolate + NADPH  (cytosol)
   Genes: MBF1134178.1

2. 5,10-Methenyltetrahydrofolate 5-hydrolase(decyclizing), EC 3.5.4.9
   H2O + 5-10-Methenyltetrahydrofolate ⇌ H+ + 10-Formyltetrahydrofolate  (cytosol)
   Genes: MBF1134178.1

3. 5-Formiminotetrahydrofolate ammonia-lyase (cyclizing), EC 4.3.1.4
   NH3 + 5-10-Methenyltetrahydrofolate → 5-Formiminotetrahydrofolate + 2 H+  (cytosol)
   Genes: MBF1134389.1

4. rxn03005, EC 2.1.2.2
   N-Formyl-GAR + 2 H+ + Tetrahydrofolate ⇌ GAR + H2O + 5-10-Methenyltetrahydrofolate  (cytosol)
   Genes: MBF1134667.1

5. S-Aminomethyldihydrolipoylprotein:(6S)-tetrahydrofolate aminomethyltransferase (ammonia-forming), EC 2.1.2.10
   H2O + 5-10-Methenyltetrahydrofolate ⇌ 5-Formyltetrahydrofolate + H+  (cytosol)
   Genes: MBF1133971.1

6. Formate:tetrahydrofolate ligase (ADP-forming), EC 6.3.4.3
   ATP + Formate + Tetrahydrofolate → ADP + Phosphate + 10-Formyltetrahydrofolate  (cytosol)
   Genes: MBF1134177.1

7. 5,6,7,8-Tetrahydrofolate:NADP+ oxidoreductase, EC 1.5.1.3
   NADP + Tetrahydrofolate ⇌ NADPH + H+ + Dihydrofolate  (cytosol)
   Genes: MBF1133815.1

8. Dihydrofolate:NADP+ oxidoreductase, EC 1.5.1.3
   Dihydrofolate + NADP ⇌ Folate + NADPH + H+  (cytosol)
   Genes: MBF1133815.1

9. 5-methyltetrahydrofolate:NADP+ oxidoreductase, EC 1.5.1.20
   NADPH + H+ + 5-10-Methylenetetrahydrofolate → NADP + 5-Methyltetrahydrofolate  (cytosol)

Genes: MBF1134178.1, MBF1134389.1, MBF1134177.1, MBF1134667.1, MBF1133971.1, MBF1133815.1

Subsystem: One carbon pool by folate